Path2Models BMID000000142836: Porphyrin and chlorophyll metabolism
Organism: Clostridium botulinum (strain H04402 065 / Type A5)
40 reactions and 28 genes.
The model assigns no subsystems; reactions are grouped by the KEGG pathway of their KEGG reaction, so a group may be only a fragment of its pathway. Arrows are two-way because the pipeline did not curate directions.

- 4 H(+) + uroporphyrinogen I <=> 4 CO(2) + coproporphyrinogen I in the intracellular. Uroporphyrinogen I carboxy-lyase (EC 4.1.1.37), encoded by H04402_01559 or H04402_01568 or H04402_02257. KEGG R04972.
- 2 CO(2) + 2 5'-deoxyadenosine + protoporphyrinogen(2-) + 2 L-methionine zwitterion <=> 2 S-adenosyl-L-methionine + coproporphyrinogen III(4-) in the intracellular. coproporphyrinogen-III:S-adenosyl-L-methionine oxidoreductase(decarboxylating) (EC 1.3.99.22), encoded by H04402_03052 or H04402_03128. KEGG R06895.
- H(+) + 2 S-adenosyl-L-homocysteine + dihydrosirohydrochlorin <=> 2 S-adenosyl-L-methionine + uroporphyrinogen III(8-) in the intracellular. S-adenosyl-L-methionine:uroporphyrin-III C-methyltransferase (EC 2.1.1.107), encoded by H04402_00992. KEGG R03194.
- H(+) + S-adenosyl-L-homocysteine + cobalt-factor III <=> S-adenosyl-L-methionine + cobalt-sirohydrochlorin in the intracellular. S-adenosyl-L-methionine:cobalt-factor-II C20-methyltransferase (EC 2.1.1.151), encoded by H04402_01013. KEGG R05808.
- S-adenosyl-L-homocysteine + cobalt-precorrin 4 <=> S-adenosyl-L-methionine + cobalt-precorrin 3 in the intracellular. R05809 (EC 2.1.1.131), encoded by H04402_01017. KEGG R05809.
- H(+) + S-adenosyl-L-homocysteine + cobalt-precorrin 5 <=> S-adenosyl-L-methionine + cobalt-precorrin 4 in the intracellular. cobalt-precorrin-4 methyltransferase (EC 2.1.1.133), encoded by H04402_01014. KEGG R05810.
- CO(2) + S-adenosyl-L-homocysteine + cobalt-precorrin-7 <=> S-adenosyl-L-methionine + cobalt-dihydro-precorrin 6 in the intracellular. R07774 (EC 2.1.1.-), encoded by H04402_01003. KEGG R07774.
- H(+) + S-adenosyl-L-homocysteine + cobalt-precorrin-8X <=> S-adenosyl-L-methionine + cobalt-precorrin-7 in the intracellular. S-adenosyl-L-methionine:precorrin-7 C15-methyltransferase (C-12-decarboxylating) (EC 2.1.1.196), encoded by H04402_01005. KEGG R07775.
- H(+) + precorrin-3A(7-) + S-adenosyl-L-homocysteine <=> S-adenosyl-L-methionine + dihydrosirohydrochlorin in the intracellular. S-adenosyl-L-methionine:precorrin-4 C20-methyltransferase (EC 2.1.1.130), encoded by H04402_01013. KEGG R03948.
- 2 H(+) + precorrin-4(8-) + S-adenosyl-L-homocysteine <=> precorrin-3B(7-) + S-adenosyl-L-methionine in the intracellular. S-adenosyl-L-methionine:precorrin-3B C17-methyltransferase (EC 2.1.1.131), encoded by H04402_01017. KEGG R05180.
- H(+) + precorrin-5(8-) + S-adenosyl-L-homocysteine <=> precorrin-4(8-) + S-adenosyl-L-methionine in the intracellular. S-adenosyl-L-methionine:precorrin-4 C11 methyltransferase (EC 2.1.1.133), encoded by H04402_01014. KEGG R05181.
- 2 H(+) + S-adenosyl-L-homocysteine + cobalt-precorrin-6A <=> S-adenosyl-L-methionine + Cobalt-precorrin 5B in the intracellular. S-adenosyl-L-methionine:cobalt-precorrin-5B (C1)-methyltransferase (EC 2.1.1.195), encoded by H04402_01002. KEGG R07773.
- H(+) + acetaldehyde + Cobalt-precorrin 5B <=> 2 H(+) + H2O + cobalt-precorrin 5 in the intracellular. cobalt-precorrin 5A acylhydrolase (EC 3.7.1.12), encoded by H04402_01016. KEGG R07772.
- H(+) + cobalt-precorrin-6A + NADPH <=> NADP(+) + cobalt-dihydro-precorrin 6 in the intracellular. R05812 (EC 1.3.1.54), encoded by H04402_01018. KEGG R05812.
- H(+) + H(+) + precorrin-6A + NADPH <=> NADP(+) + precorrin-6B in the intracellular. precorrin-6Y:NADP+ oxidoreductase (EC 1.3.1.54), encoded by H04402_01018. KEGG R05150.
- H(+) + cobalt-sirohydrochlorin <=> Co(2+) + sirohydrochlorin in the intracellular. sirohydrochlorin cobalt-lyase (EC 4.99.1.3), encoded by H04402_01021. KEGG R05807.
- 4 H(+) + uroporphyrinogen III(8-) <=> 4 CO(2) + coproporphyrinogen III(4-) in the intracellular. Uroporphyrinogen-III carboxy-lyase (EC 4.1.1.37), encoded by H04402_01559 or H04402_01568 or H04402_02257. KEGG R03197.
- H(+) + O-phosphonato-L-threonine(2-) <=> CO(2) + (R)-1-ammoniopropan-2-yl phosphate(1-) in the intracellular. L-threonine-O-3-phosphate carboxy-lyase (EC 4.1.1.81), encoded by H04402_00987. KEGG R06530.
- H(+) + ADP + adenosylcobinamide phosphate(1-) + phosphate <=> (R)-1-ammoniopropan-2-yl phosphate(1-) + ATP + adenosylcobyrate in the intracellular. adenosylcobyric acid:(R)-1-aminopropan-2-yl phosphate ligase (EC 6.3.1.10), encoded by H04402_00986. KEGG R06529.
- 4 H(+) + 4 ADP + adenosylcobyrate + 4 L-glutamate + 4 phosphate <=> adenosylcob(III)yrinate a,c-diamide + 4 H2O + 4 ATP + 4 L-glutamine zwitterion in the intracellular. R05225 (EC 6.3.5.10), encoded by H04402_00984. KEGG R05225.
- H(+) + ATP + Cob(I)yrinate a,c diamide <=> adenosylcob(III)yrinate a,c-diamide + triphosphate(4-) in the intracellular. ATP:cob(I)yrinic acid-a,c-diamide Cobeta-adenosyltransferase (EC 2.5.1.17), encoded by H04402_01023. KEGG R05220.
- H(+) + cob(I)inamide + ATP <=> triphosphate(4-) + adenosylcobinamide in the intracellular. ATP:cobinamide Cobeta-adenosyltransferase (EC 2.5.1.17), encoded by H04402_01023. KEGG R07268.
- H(+) + ADP + adenosylcobinamide phosphate(1-) <=> ATP + adenosylcobinamide in the intracellular. R05221 (EC 2.7.1.156), encoded by H04402_00982. KEGG R05221.
- H(+) + GTP + adenosylcobinamide <=> H(+) + GDP(2-) + adenosylcobinamide phosphate(1-) in the intracellular. R06558 (EC 2.7.1.156), encoded by H04402_00982. KEGG R06558.
- H(+) + GTP + adenosylcobinamide phosphate(1-) <=> diphosphate(3-) + adenosylcobinamide-GDP in the intracellular. R05222 (EC 2.7.7.62), encoded by H04402_00982. KEGG R05222.
- H(+) + GMP(3-) + adenosylcobalamin <=> adenosylcobinamide-GDP + alpha-ribazole in the intracellular. R05223 (EC 2.7.8.26), encoded by H04402_00881. KEGG R05223.
- ATP + L-glutamate + tRNA(Glu) <=> diphosphate(3-) + AMP + L-glutamyl-tRNA(Glu) in the intracellular. L-glutamate:tRNA(Glu) ligase (AMP-forming) (EC 6.1.1.17, 6.1.1.24), encoded by H04402_01171. KEGG R05578.
- H(+) + adenosylcobinamide + ADP + phosphate <=> (2R)-2-hydroxypropylammonium + ATP + adenosylcobyrate in the intracellular. adenosylcobyric acid:(R)-1-aminopropan-2-ol ligase (ADP-forming) (EC 6.3.1.10), encoded by H04402_00986. KEGG R07302.
- H2O + adenosylcobinamide <=> (2R)-2-hydroxypropylammonium + adenosylcobyrate in the intracellular. adenosylcobinamide amidohydrolase (EC 3.5.1.90), encoded by H04402_00986. KEGG R05226.
- 2 H2O + 2 ATP + 2 L-glutamine zwitterion + hydrogenobyrinate <=> 2 H(+) + 2 ADP + 2 L-glutamate + 2 phosphate + hydrogenobyrinate a,c-diamide in the intracellular. R05224 (EC 6.3.5.9), encoded by H04402_00995. KEGG R05224.
- 2 H(+) + 2 ADP + 2 L-glutamate + 2 phosphate + cob(II)yrinic acid a,c diamide(4-) <=> cob(II)yrinate(6-) + 2 H2O + 2 ATP + 2 L-glutamine zwitterion in the intracellular. cobyrinate:L-glutamine amido-ligase (ADP-forming) (EC 6.3.5.11), encoded by H04402_00995. KEGG R05815.
- cob(II)yrinate(6-) <=> cobalt-precorrin-8X in the intracellular. R05814 (EC 5.4.1.2), encoded by H04402_00996. KEGG R05814.
- 2 H(+) + dioxygen + coproporphyrinogen III(4-) <=> 2 CO(2) + 2 H2O + protoporphyrinogen(2-) in the intracellular. Coproporphyrinogen:oxygen oxidoreductase(decarboxylating) (EC 1.3.3.3), encoded by H04402_03052 or H04402_03128. KEGG R03220.
- Protoporphyrin + 3 Menaquinol <=> protoporphyrinogen(2-) + 3 Menaquinone in the intracellular. protoporphyrinogen IX:menaquinone oxidoreductase (EC 1.3.5.3), encoded by H04402_01097. KEGG R09489.
- 3 hydrogen peroxide + Protoporphyrin <=> protoporphyrinogen(2-) + 3 dioxygen in the intracellular. protoporphyrinogen-IX:oxygen oxidoreductase (EC 1.3.3.4), encoded by H04402_01097. KEGG R03222.
- 4 H(+) + 4 Fe(2+) + dioxygen <=> 4 Fe(3+) + 2 H2O in the intracellular. Fe(II):oxygen oxidoreductase (EC 1.16.3.1), encoded by H04402_01780. KEGG R00078.
- H2O + uroporphyrinogen III(8-) <=> preuroporphyrinogen(8-) in the intracellular. Hydroxymethylbilane hydro-lyase(cyclizing) (EC 4.2.1.75), encoded by H04402_00992. KEGG R03165.
- H(+) + 2 H2O + porphobilinogen(1-) <=> 2 5-aminolevulinate in the intracellular. 5-aminolevulinate hydro-lyase (adding 5-aminolevulinate and cyclizing; porphobilinogen-forming) (EC 4.2.1.24), encoded by H04402_00994. KEGG R00036.
- H(+) + precorrin-8X(7-) <=> hydrogenobyrinate in the intracellular. Precorrin 8X 11,12-methylmutase (EC 5.4.1.2), encoded by H04402_00996. KEGG R05177.
- H(+) + O-phosphonato-L-threonine(2-) + ADP <=> L-threonine zwitterion + ATP in the intracellular. ATP:L-threonine O-phosphotransferase (EC 2.7.1.177), encoded by H04402_01022. KEGG R06531.